Cardiolipin Biosynthesis CL(18:2(9Z,12Z)/18:0/16:0/16:0) (SMP0657117)

Organism: Rattus norvegicus
Category: Metabolite Pathway / Metabolic
Propagated by homology from SMP0217216

Description:
Cardiolipin (CL) is an important component of the inner mitochondrial membrane where it constitutes about 20% of the total lipid composition. It is essential for the optimal function of numerous enzymes that are involved in mitochondrial energy metabolism (Wikipedia). Cardiolipin biosynthesis occurs mainly in the mitochondria, but there also exists an alternative synthesis route for CDP-diacylglycerol that takes place in the endoplasmic reticulum. This second route may supplement this pathway. All membrane-localized enzymes are coloured dark green in the image. First, dihydroxyacetone phosphate (or glycerone phosphate) from glycolysis is used by the cytosolic enzyme glycerol-3-phosphate dehydrogenase [NAD(+)] to synthesize sn-glycerol 3-phosphate. Second, the mitochondrial outer membrane enzyme glycerol-3-phosphate acyltransferase esterifies an acyl-group to the sn-1 position of sn-glycerol 3-phosphate to form 1-acyl-sn-glycerol 3-phosphate (lysophosphatidic acid or LPA). Third, the enzyme 1-acyl-sn-glycerol-3-phosphate acyltransferase converts LPA into phosphatidic acid (PA or 1,2-diacyl-sn-glycerol 3-phosphate) by esterifying an acyl-group to the sn-2 position of the glycerol backbone. PA is then transferred to the inner mitochondrial membrane to continue cardiolipin synthesis. Fourth, magnesium-dependent phosphatidate cytidylyltransferase catalyzes the conversion of PA into CDP-diacylglycerol. Fifth, CDP-diacylglycerol--glycerol-3-phosphate 3-phosphatidyltransferase synthesizes phosphatidylglycerophosphate (PGP). Sixth, phosphatidylglycerophosphatase and protein-tyrosine phosphatase dephosphorylates PGP to form phosphatidylglycerol (PG). Last, cardiolipin synthase catalyzes the synthesis of cardiolipin by transferring a phosphatidyl group from a second CDP-diacylglycerol to PG. It requires a divalent metal cation cofactor.

References:
PMID 15057822, PMID 22673903, PMID 15489334, PMID 15632090